# Nitrogen metabolism - Microbacterium sp. XT11
KEGG pathway mix00910
Organism: Microbacterium sp. XT11 (Prokaryotes > Bacteria > Actinomycetota > Microbacterium)
Projected from a reference pathway through KEGG orthologs, so not all of it need apply to this organism.
Class: Metabolism > Energy metabolism

The biological process of the nitrogen cycle is a complex interplay among different microorganisms catalyzing different reactions, where nitrogen is found in various oxidation states ranging from +5 in nitrate to -3 in ammonia. The core nitrogen cycle involves four reduction pathways and two oxidation pathways. Nitrogen fixation is the process of reducing atmospheric molecular nitrogen to ammonia, a biologically useful reduced form incorporated into amino acids and other vital compounds. The ability of fixing atmospheric nitrogen by the nitrogenase enzyme complex is present in restricted prokaryotes (diazotrophs). The other reduction pathways are assimilatory nitrate reduction and dissimilatory nitrate reduction both for conversion to ammonia, and denitrification. Denitrification is a respiration in which nitrate or nitrite is reduced as a terminal electron acceptor under low oxygen or anoxic conditions, producing gaseous nitrogen compounds (N2, NO and N2O) to the atmosphere. The two oxidation pathways are nitrification and anaerobic ammonium oxidation (anammox). Nitrification is the oxidation of ammonia (NH3) with oxygen into nitrite followed by the oxidation of nitrite into nitrate. The first step is performed by ammonia-oxidizing microorganisms (e.g., Nitrosomonas and Nitrosococcus) and the second step by nitrite-oxidizing microorganisms (e.g., Nitrobacter). Anammox is a biochemical process of oxidizing ammonium (NH4+) into dinitrogen gas (N2) using nitrite as an electron acceptor. It occurs in the anammoxosome, a membrane bound compartment inside the cytoplasm, of anammox bacteria (e.g., Planctomycetes).

Reactions
Ammonia => L-Glutamine. ATP + L-Glutamate + Ammonia <=> ADP + Orthophosphate + L-Glutamine (R00253, EC 6.3.1.2). Catalysed by glutamine synthetase: AB663_000223, AB663_002620, AB663_002626.
L-Glutamate <=> Ammonia. L-Glutamate + NADP+ + H2O <=> 2-Oxoglutarate + Ammonia + NADPH + H+ (R00248, EC 1.4.1.13). Catalysed by glutamate synthase (NADPH) large chain: AB663_002514.
L-Glutamine => L-Glutamate. 2 L-Glutamate + NADP+ <=> L-Glutamine + 2-Oxoglutarate + NADPH + H+ (R00114, EC 1.4.1.13). Catalysed by glutamate synthase (NADPH) large chain: AB663_002514.
CO2 => HCO3-. HCO3- + H+ <=> CO2 + H2O (R10092, EC 4.2.1.1). Catalysed by carbonic anhydrase: AB663_001843.
2-Nitropropane => Nitrite. Ethylnitronate + Oxygen + Reduced FMN <=> Acetaldehyde + Nitrite + FMN + H2O (R00025, EC 1.13.12.16). Catalysed by nitronate monooxygenase: AB663_000249.

Compounds on the reference map, across all species
Oxygen; CO2; Ammonia; L-Glutamate; Formate; L-Glutamine; Nitrite; Carbamoyl phosphate; Hydroxylamine; Nitrate; HCO3-; Formamide; Nitric oxide; Nitrogen; Nitrile; Nitrous oxide; Cyanate; Carbamate; Hydrazine; Nitroalkane

Related pathways
Arginine biosynthesis; Alanine, aspartate and glutamate metabolism; Cyanoamino acid metabolism; Glyoxylate and dicarboxylate metabolism; Methane metabolism; Other carbon fixation pathways
